One subsystem of AGORA2 Streptococcus pneumoniae 2061617, a genome-scale metabolic model of Streptococcus pneumoniae 2061617, version 2.01: 11 reactions and 9 genes.

- N6-(1,2-Dicarboxyethyl)-AMP ⇌ AMP + Fumarate in the cytosol. adenylsuccinate lyase (EC 4.3.2.2), encoded by AMCSP02_RS03855. Rhea 16856; KEGG R01083; MetaNetX MNXR95493.
- (S)-2-[5-Amino-1-(5-phospho-D-ribosyl)imidazole-4-carboxamido]succinate ⇌ 5-Amino-1-(5-Phospho-D-ribosyl)imidazole-4-carboxamide + Fumarate in the cytosol. adenylosuccinate lyase (EC 4.3.2.2), encoded by AMCSP02_RS03855. MetaNetX MNXR95494.
- 10-Formyltetrahydrofolate + 5-Amino-1-(5-Phospho-D-ribosyl)imidazole-4-carboxamide ⇌ 5-Formamido-1-(5-phospho-D-ribosyl)imidazole-4-carboxamide + 5,6,7,8-Tetrahydrofolate in the cytosol. Phosphoribosylaminoimidazolecarboxamide Formyltransferase (EC 2.1.2.3), encoded by 914130.3.100_12.peg. Rhea 22195; KEGG R04560; MetaNetX MNXR95639.
- H2O + IMP ⇌ 5-Formamido-1-(5-phospho-D-ribosyl)imidazole-4-carboxamide in the cytosol. IMP Cyclohydrolase (EC 2.1.2.3, 3.5.4.10), encoded by 914130.3.100_12.peg. Rhea 18448; KEGG R01127; MetaNetX MNXR100783.
- L-glutamine + H2O + 5-Phospho-alpha-D-ribose 1-diphosphate → L-glutamate + Diphosphate + 5-Phospho-beta-D-ribosylamine in the cytosol. Glutamine Phosphoribosyldiphosphate Amidotransferase (EC 2.4.2.14), encoded by 914130.3.96.peg. Rhea 14908; KEGG R01072; MetaNetX MNXR100287.
- ATP + Glycine + 5-Phospho-beta-D-ribosylamine → ADP + N1-(5-Phospho-D-ribosyl)glycinamide + H+ + phosphate in the cytosol. phosphoribosylglycinamide synthetase (EC 6.3.4.13), encoded by 914130.3.101.peg. MetaNetX MNXR69784.
- 10-Formyltetrahydrofolate + N1-(5-Phospho-D-ribosyl)glycinamide → N2-Formyl-N1-(5-phospho-D-ribosyl)glycinamide + H+ + 5,6,7,8-Tetrahydrofolate in the cytosol. phosphoribosylglycinamide formyltransferase, irreversible (EC 2.1.2.2), encoded by 914130.3.98_3.peg. MetaNetX MNXR2551.
- ATP + N2-Formyl-N1-(5-phospho-D-ribosyl)glycinamide + L-glutamine + H2O → ADP + 2-(Formamido)-N1-(5-phospho-D-ribosyl)acetamidine + L-glutamate + H+ + phosphate in the cytosol. Phosphoribosylformylglycinamidine Synthase (EC 6.3.5.3), encoded by 914130.3.95_5_6.peg or 914130.3.95_5_6.peg. MetaNetX MNXR103165.
- ATP + 2-(Formamido)-N1-(5-phospho-D-ribosyl)acetamidine → ADP + 5-amino-1-(5-phospho-D-ribosyl)imidazole + 2 H+ + phosphate in the cytosol. phosphoribosylaminoimidazole synthase (EC 6.3.3.1), encoded by 914130.3.97_8.peg. MetaNetX MNXR103157.
- 5-amino-1-(5-phospho-D-ribosyl)imidazole + ATP + Bicarbonate → 5-amino-1-(5-phospho-D-ribosyl)imidazole-4-carboxylate + ADP + H+ + phosphate in the cytosol. Phosphoribosylaminoimidazole carboxylase (EC 4.1.1.21), encoded by 914130.3.103_9.peg. MetaNetX MNXR79878.
- 5-amino-1-(5-phospho-D-ribosyl)imidazole-4-carboxylate + L-aspartate + ATP → (S)-2-[5-Amino-1-(5-phospho-D-ribosyl)imidazole-4-carboxamido]succinate + ADP + H+ + phosphate in the cytosol. phosphoribosylaminoimidazolesuccinocarboxamide synthase (EC 6.3.2.6), encoded by 914130.3.94_10.peg. MetaNetX MNXR103158.

Genes: AMCSP02_RS03855, 914130.3.100_12.peg, 914130.3.103_9.peg, 914130.3.98_3.peg, 914130.3.96.peg, 914130.3.101.peg, 914130.3.97_8.peg, 914130.3.94_10.peg, 914130.3.95_5_6.peg

Subsystem: Purine synthesis